160491.19 (emmamglass/PATHGENN): One carbon pool by folate
Organism: Streptococcus pyogenes str. Manfredo
14 reactions and 11 genes.
The model file names no subsystems; reactions are grouped by the subsystem or pathway that their identifiers have in BiGG, VMH, KEGG or MetaCyc, so a group may be only a fragment of its pathway.
The model names genes by KEGG entries, such as rum:CK1_06990. These are probably homologs, not this organism's own genes.

1. 5-Formyltetrahydrofolate Cyclo-Ligase, EC 6.3.3.2
   5-Formyltetrahydrofolate + ATP -> ADP + 5-10-Methenyltetrahydrofolate + Phosphate  (cytosol)
   Genes: rum:CK1_06990

2. N2-Formyl-N1-(5-phospho-D-ribosyl)glycinamide formyltransferase, EC 2.1.2.2
   N-Formyl-GAR + 2 H+ + Tetrahydrofolate <-> H2O + 5-10-Methenyltetrahydrofolate + GAR  (cytosol)
   Genes: spm:spyM18_0029

3. 5-Formiminotetrahydrofolate ammonia-lyase (cyclizing), EC 4.3.1.4
   5-Formiminotetrahydrofolate + 2 H+ <-> NH3 + 5-10-Methenyltetrahydrofolate  (cytosol)
   Genes: acf:AciM339_1462

4. Methenyltetrahydrofolate Cyclohydrolase, EC 3.5.4.9
   H+ + 10-Formyltetrahydrofolate <-> H2O + 5-10-Methenyltetrahydrofolate  (cytosol)
   Genes: spg:SpyM3_1157

5. Methylenetetrahydrofolate Dehydrogenase (Nadp+), EC 1.5.1.5
   NADPH + 5-10-Methenyltetrahydrofolate <-> NADP + 5-10-Methylenetetrahydrofolate  (cytosol)
   Genes: spg:SpyM3_1157

6. 5-Formyltetrahydrofolate:L-glutamate N-formiminotransferase, EC 2.1.2.5
   L-Glutamate + 5-Formyltetrahydrofolate -> N-Formyl-L-glutamate + H+ + Tetrahydrofolate  (cytosol)
   Genes: acf:AciM339_1462 or spf:SpyM51730

7. 10-Formyltetrahydrofolate:L-methionyl-tRNA N-formyltransferase, EC 2.1.2.9
   10-Formyltetrahydrofolate + L-Methionyl-tRNA <-> Tetrahydrofolate + N-Formylmethionyl-tRNA + H+  (cytosol)
   Genes: spj:MGAS2096_Spy1359 or esi:Exig_1926 or eat:EAT1b_2867

8. Formate--Tetrahydrofolate Ligase, EC 6.3.4.3
   ATP + Formate + Tetrahydrofolate <-> ADP + Phosphate + 10-Formyltetrahydrofolate  (cytosol)
   Genes: spy:SPy_1213 or spf:SpyM51732

9. 5,6,7,8-Tetrahydrofolate:Nadp+ Oxidoreductase, EC 1.5.1.3
   Folate + 2 NADPH + 2 H+ <-> 2 NADP + Tetrahydrofolate  (cytosol)
   Genes: spf:SpyM51119

10. 5,6,7,8-tetrahydrofolate:NADP+ oxidoreductase, EC 1.5.1.3
   NADP + Tetrahydrofolate <-> NADPH + H+ + Dihydrofolate  (cytosol)
   Genes: spf:SpyM51119

11. Dihydrofolate:NAD+ oxidoreductase, EC 1.5.1.3
   NAD + Dihydrofolate <-> NADH + H+ + Folate  (cytosol)
   Genes: spf:SpyM51119

12. 5,6,7,8-Tetrahydrofolate:NAD+ oxidoreductase, EC 1.5.1.3
   2 NAD + Tetrahydrofolate <-> 2 NADH + 2 H+ + Folate  (cytosol)
   Genes: spf:SpyM51119

13. Dihydrofolate:NADP+ oxidoreductase, EC 1.5.1.3
   NADP + Dihydrofolate <-> NADPH + H+ + Folate  (cytosol)
   Genes: spf:SpyM51119

14. 5,6,7,8-Tetrahydrofolate:NAD+ oxidoreductase, EC 1.5.1.3
   NADH + H+ + Dihydrofolate <-> NAD + Tetrahydrofolate  (cytosol)
   Genes: spf:SpyM51119

Genes: rum:CK1_06990, spj:MGAS2096_Spy1359, esi:Exig_1926, eat:EAT1b_2867, spy:SPy_1213, spf:SpyM51732, spm:spyM18_0029, acf:AciM339_1462, spf:SpyM51730, spf:SpyM51119, spg:SpyM3_1157